AGORA2 Helicobacter pylori PeCan4: Valine, leucine, and isoleucine metabolism
Organism: Helicobacter pylori PeCan4
15 reactions and 8 genes.
Reactions are grouped by the subsystem they have in other AGORA2 strains.

- (S)-2-Aceto-2-hydroxybutanoate ⇌ (R)-3-Hydroxy-3-methyl-2-oxopentanoate in the cytoplasm. (S)-2-Aceto-2-hydroxybutanoate isomerase (EC 1.1.1.86, 5.4.99.3), encoded by WP_001207749.1 or HPPC_RS01630 or HPPC_RS01630 or WP_001207749.1.
- (R)-2,3-Dihydroxy-3-methylpentanoate + NADP+ ⇌ (R)-3-Hydroxy-3-methyl-2-oxopentanoate + H+ + NADPH in the cytoplasm. (R)-2,3-Dihydroxy-3-methylpentanoate:NADP+ oxidoreductase (EC 1.1.1.86), encoded by HPPC_RS01630 or WP_001207749.1 or WP_001207749.1 or HPPC_RS01630.
- H+ + 2 Pyruvate → (S)-2-Acetolactate + CO2 in the cytoplasm. acetolactate synthase (EC 2.2.1.6), encoded by WP_000750998.1.
- (S)-2-Acetolactate ⇌ 2-Oxo-3-hydroxyisovalerate in the cytoplasm. (S)-2-Acetolactate isomerase (EC 5.4.99.3, 1.1.1.86), encoded by 765963.4.344.peg.
- (R)-2,3-Dihydroxy-3-methylbutanoate + NADP+ ⇌ 2-Oxo-3-hydroxyisovalerate + H+ + NADPH in the cytoplasm. ketol-acid reductoisomerase (2,3-dihydroxy-3-methylbutanoate) (EC 1.1.1.86), encoded by 765963.4.344.peg.
- (R)-2,3-Dihydroxy-3-methylbutanoate + NADP+ ⇌ (S)-2-Acetolactate + H+ + NADPH in the cytoplasm. ketol-acid reductoisomerase (2,3-dihydroxy-3-methylbutanoate) (EC 1.1.1.86), encoded by 765963.4.344.peg.
- H+ + Pyruvate + Thiamine diphosphate → CO2 + Hydroxy ethyl Thiamin diphosphate in the cytoplasm. pyruvatethiamin diphosphate acetaldehydetransferase (EC 2.2.1.6), encoded by WP_000750998.1.
- 2-Oxoglutarate + L-isoleucine ⇌ 3-methyl-2-oxopentanoate + L-glutamate in the cytoplasm. Isoleucine Transaminase (EC 2.6.1.42), encoded by 765963.4.1456_18.peg.
- 3-methyl-2-oxopentanoate + CoA + NAD+ → 2-methylbutanoyl-CoA(4-) + CO2 + NADH in the cytoplasm. 2-oxoisovalerate dehydrogenase (acylating; 3-methyl-2-oxopentanoate) (EC 1.2.1.25), no gene assigned.
- 2-Oxoglutarate + L-leucine ⇌ 4-methyl-2-oxopentanoate + L-glutamate in the cytoplasm. Leucine Transaminase (EC 2.6.1.42, 2.6.1.6, 2.6.1.67), encoded by 765963.4.1456_18.peg.
- 4-methyl-2-oxopentanoate + CoA + NAD+ ⇌ CO2 + Isovaleryl-CoA + NADH in the cytoplasm. 2-oxoisovalerate dehydrogenase (acylating; 4-methyl-2-oxopentaoate) (EC 1.2.1.25), no gene assigned.
- 2-Oxoglutarate + L-valine ⇌ 3-methyl-2-oxobutanoate + L-glutamate in the cytoplasm. Valine Transaminase (EC 2.6.1.42, 2.6.1.6), encoded by 765963.4.1456_18.peg.
- (S)-2-Aceto-2-hydroxybutanoate + H+ + NADPH ⇌ (R)-2,3-Dihydroxy-3-methylpentanoate + NADP+ in the cytoplasm. ketol-acid reductoisomerase (2-Acetolactate) (EC 1.1.1.86), encoded by 765963.4.344.peg.
- 2-methylacetoacetyl-CoA(4-) + CoA → Acetyl-CoA + Propanoyl-CoA in the cytoplasm. 2-Methylacetyl-CoA thiolase (EC 2.3.1.16), encoded by HPPC_RS03180.
- Acetoacetate + Succinyl-CoA ⇌ Acetoacetyl-CoA + Succinate in the cytoplasm. 3-oxoacid CoA-transferase (Succinyl-CoA: acetoacetate) (EC 2.8.3.5), encoded by HPPC_RS03170 or HPPC_RS03175.